SRR9220652.asm1 (Gibbons-Lab/2021_microbiome_course_data): Lipid Metabolism
Organism: an organism or community that the file does not name
12 reactions and 7 genes.
The model file names no subsystems; reactions are grouped by the subsystem or pathway that their identifiers have in BiGG, VMH, KEGG or MetaCyc, so a group may be only a fragment of its pathway.

1. 3-Methyl-2-oxopentanoate:lipoamide oxidoreductase(decarboxylating and acceptor-2-methylpropanoylating) (3M2OPLOXRD), EC 1.2.4.4
   (S)-3-Methyl-2-oxopentanoate + H+ + Lipoamide → S-(2-Methylbutanoyl)-dihydrolipoamide + CO2  (cytosol)
   Genes: k141_40_55 and k141_40_56
   MetaNetX MNXR94911

2. S-2-methylbutanoyl-CoA enzyme N6-dihydrolipoyllysine (BKDC1)
   S-(2-Methylbutanoyl)-dihydrolipoamide + Coenzyme A ⇌ 2-Methylbutanoyl-CoA + Dihydrolipoamide  (cytosol)

3. 2-methylpropanoyl-CoA enzyme N6-dihydrolipoyllysine (AT_MBD2)
   Dihydrolipoamide + Isobutyryl-CoA ⇌ S-(2-Methylpropanoyl)-dihydrolipoamide + Coenzyme A + H+  (cytosol)

4. BKDA2
   3-Methyl-2-oxobutanoate + Lipoamide → S-(2-Methylpropanoyl)-dihydrolipoamide + CO2  (cytosol)
   Genes: k141_40_55 and k141_40_56

5. Transport by Glut-5 Transporter into Extracellular Space (GLCRt1)
   D-Glucarate [extracellular space] ⇌ D-Glucarate [cytosol]

6. Glycerate kinase (GLYCK_1)
   ATP + (R)-Glycerate → 3-Phospho-D-glycerate + ADP + H+  (cytosol)
   Genes: k141_120_3

7. Glycerophosphodiester phosphodiesterase (Glycerophosphocholine) (GPDDA1_1)
   Sn-Glycero-3-phosphocholine + H2O → Choline + Glycerol 3-phosphate + H+  (extracellular space)
   Genes: k141_150_4 or k141_56_4

8. Glycerophosphodiester phosphodiesterase (Glycerophosphoethanolamine) (GPDDA2_1)
   Glycerophosphoglycerol + H2O → Glycerol 3-phosphate + Glycerol + H+  (extracellular space)
   Genes: k141_150_4 or k141_56_4

9. Glycerophosphodiester phosphodiesterase (Glycerophosphoserine) (GPDDA3_1)
   Glycerophosphoserine + H2O → Glycerol 3-phosphate + H+ + L-Serine  (extracellular space)
   Genes: k141_150_4 or k141_56_4

10. Glycerophosphodiester phosphodiesterase (Glycerophosphoglycerol) (GPDDA4_1)
   Glycerophosphoglycerol [extracellular space] + H2O [cytosol] → Glycerol 3-phosphate [cytosol] + Glycerol [cytosol] + H+ [cytosol]
   Genes: k141_150_4 or k141_56_4

11. Glycerol kinase (reversible) (GLYK1)
   ATP + Glycerol → ADP + Glycerol 3-phosphate + H+  (cytosol)
   Genes: k141_95_75

12. NAD diphosphatase, peroxisomal (NADDPp_1)
   H2O + Nicotinamide adenine dinucleotide ⇌ AMP + NMN + 2 H+  (cytosol)
   Genes: k141_133_20

Genes: k141_40_55, k141_40_56, k141_120_3, k141_95_75, k141_150_4, k141_56_4, k141_133_20